AGORA2 Staphylococcus aureus M0374: Propanoate metabolism
Organism: Staphylococcus aureus M0374
5 reactions and 7 genes.

- Acetoacetate + ATP + CoA → Acetoacetyl-CoA + AMP + Diphosphate in the cytosol. Acetoacetyl Coenzyme A:Acetate Coa-Transferase (EC 6.2.1.16), encoded by unknown gene and (UI3_RS14450 or UI3_RS16055 or UI3_RS14180).
- 2-Oxobutanoate + CoA → Formate + Propanoyl-CoA in the cytosol. 2-Oxobutanoate formate lyase (EC 2.3.1.54), encoded by UI3_RS14410.
- phosphate + Propanoyl-CoA → CoA + Propanoyl phosphate in the cytosol. Phosphate acetyltransferase (EC 2.3.1.8), encoded by UI3_RS16120.
- ADP + Propanoyl phosphate ⇌ ATP + Propionate in the cytosol. Propionate kinase (EC 2.7.2.1), encoded by UI3_RS08000.
- ATP + CoA + Propionate → ADP + phosphate + Propanoyl-CoA in the cytosol. Acetate Coenzyme A Ligase (ADP-Forming) (EC 6.2.1.13), encoded by UI3_RS08110 and unknown gene.

Genes: UI3_RS14450, UI3_RS16055, UI3_RS14180, UI3_RS08110, UI3_RS14410, UI3_RS08000, UI3_RS16120